Tryptophan metabolism in an organism or community that the file does not name
Subsystem of M_xanthus_model_V3_hdca_ttdca (BondonMickael/M_xanthus-E_coli-Predation), a genome-scale metabolic model of an organism or community that the file does not name. It holds 6 reactions and 5 genes.
The model file names no subsystems; reactions are grouped by the subsystem or pathway that their identifiers have in BiGG, VMH, KEGG or MetaCyc, so a group may be only a fragment of its pathway.

reaction | equation | compartment | EC | gene rule | PMID
rxn01438_c: L-Kynurenine,NADPH:oxygen oxidoreductase (3-hydroxylating) | H+ + L-Kynurenine + NADPH + O2 → H2O + 3-Hydroxy-L-kynurenine + NADP | cytosol | 1.14.13.9 | MXAN_0916 | -
rxn01930_c: 3-Hydroxy-L-kynurenine hydrolase | H2O + 3-Hydroxy-L-kynurenine → 3-Hydroxyanthranilate + L-Alanine + H+ | cytosol | 3.7.1.3 | MXAN_0917 | -
rxn01927_c: 3-Hydroxyanthranilate:oxygen 3,4-oxidoreductase (decyclizing) | 3-Hydroxyanthranilate + O2 → 2-Amino-3-carboxymuconate semialdehyde + H+ | cytosol | 1.13.11.6 | MXAN_0919 | -
rxn02989_c: rxn02989 | 2-Amino-3-carboxymuconate semialdehyde → H2O + Quinolinate | cytosol | - | MXAN_0919 | -
rxn00728_c: L-Kynurenine hydrolase | H2O + L-Kynurenine ⇌ L-Alanine + Anthranilate + H+ | cytosol | 3.7.1.3 | MXAN_0917 | -
rxn00478_c: L-tryptophan:oxygen 2,3-oxidoreductase (decyclizing) | O2 + L-Tryptophan → N-Formylkynurenine | cytosol | 1.13.11.11, 1.13.11.52 | MXAN_7400 and MXAN_0731 | -